Cardiolipin Biosynthesis CL(18:2(9Z,12Z)/18:4(6Z,9Z,12Z,15Z)/16:1(9Z)/18:1(9Z)) (SMP0217802)

Organism: Homo sapiens
Category: Metabolic

Description:
Cardiolipin (CL) is an important component of the inner mitochondrial membrane where it constitutes about 20% of the total lipid composition. It is essential for the optimal function of numerous enzymes that are involved in mitochondrial energy metabolism (Wikipedia). Cardiolipin biosynthesis occurs mainly in the mitochondria, but there also exists an alternative synthesis route for CDP-diacylglycerol that takes place in the endoplasmic reticulum. This second route may supplement this pathway. All membrane-localized enzymes are coloured dark green in the image. First, dihydroxyacetone phosphate (or glycerone phosphate) from glycolysis is used by the cytosolic enzyme glycerol-3-phosphate dehydrogenase [NAD(+)] to synthesize sn-glycerol 3-phosphate. Second, the mitochondrial outer membrane enzyme glycerol-3-phosphate acyltransferase esterifies an acyl-group to the sn-1 position of sn-glycerol 3-phosphate to form 1-acyl-sn-glycerol 3-phosphate (lysophosphatidic acid or LPA). Third, the enzyme 1-acyl-sn-glycerol-3-phosphate acyltransferase converts LPA into phosphatidic acid (PA or 1,2-diacyl-sn-glycerol 3-phosphate) by esterifying an acyl-group to the sn-2 position of the glycerol backbone. PA is then transferred to the inner mitochondrial membrane to continue cardiolipin synthesis. Fourth, magnesium-dependent phosphatidate cytidylyltransferase catalyzes the conversion of PA into CDP-diacylglycerol. Fifth, CDP-diacylglycerol--glycerol-3-phosphate 3-phosphatidyltransferase synthesizes phosphatidylglycerophosphate (PGP). Sixth, phosphatidylglycerophosphatase and protein-tyrosine phosphatase dephosphorylates PGP to form phosphatidylglycerol (PG). Last, cardiolipin synthase catalyzes the synthesis of cardiolipin by transferring a phosphatidyl group from a second CDP-diacylglycerol to PG. It requires a divalent metal cation cofactor.

References:
PMID 16678169, PMID 21173190, PMID 22409430, PMID 18238778, PMID 16460752, PMID 24549054, PMID 7772607, PMID 14702039, PMID 17974005